One subsystem of blankName (saracardoso/Metabolic_Models), a genome-scale metabolic model of Homo sapiens: 59 reactions and 22 genes.

reaction | equation | compartment | EC | gene rule | PMID
MAR07335 | CMP-N-acetylneuraminate + l2fn2m2masn => CMP + H+ + keratan sulfate I biosynthesis, precursor 1 | Golgi apparatus | 2.4.99.6 | ST3GAL4 or ST3GAL3 | - Closed in the default model.
MAR07336 | keratan sulfate I biosynthesis, precursor 1 + UDP-N-acetylglucosamine => H+ + keratan sulfate I biosynthesis, precursor 2 + UDP | Golgi apparatus | - | B3GNT7 or B3GNT2 or B4GAT1 or QTGAL or B3GNT4 or B3GNT8 or B3GNT3 | - Closed in the default model.
MAR07337 | keratan sulfate I biosynthesis, precursor 2 + UDP-galactose => H+ + keratan sulfate I biosynthesis, precursor 3 + UDP | Golgi apparatus | - | B4GALT1 or B4GALT2 or B4GALT5 or B4GALT3 | - Closed in the default model.
MAR07338 | keratan sulfate I biosynthesis, precursor 3 + UDP-N-acetylglucosamine => H+ + keratan sulfate I biosynthesis, precursor 4 + UDP | Golgi apparatus | - | B3GNT7 or B3GNT2 or B4GAT1 or QTGAL or B3GNT4 or B3GNT8 or B3GNT3 | - Closed in the default model.
MAR07339 | keratan sulfate I biosynthesis, precursor 4 + PAPS => H+ + keratan sulfate I biosynthesis, precursor 5 + PAP | Golgi apparatus | 2.8.2.- | CHST5 or CHST4 or CHST2 or CHST6 | - Closed in the default model.
MAR07340 | keratan sulfate I biosynthesis, precursor 5 + UDP-galactose => H+ + keratan sulfate I biosynthesis, precursor 6 + UDP | Golgi apparatus | - | B4GALT1 or B4GALT2 or B4GALT5 or B4GALT3 | - Closed in the default model.
MAR07341 | keratan sulfate I biosynthesis, precursor 6 + UDP-N-acetylglucosamine => H+ + keratan sulfate I biosynthesis, precursor 7 + UDP | Golgi apparatus | - | B3GNT7 or B3GNT2 or B4GAT1 or QTGAL or B3GNT4 or B3GNT8 or B3GNT3 | - Closed in the default model.
MAR07342 | keratan sulfate I biosynthesis, precursor 7 + PAPS => H+ + keratan sulfate I biosynthesis, precursor 8 + PAP | Golgi apparatus | 2.8.2.- | CHST5 or CHST4 or CHST2 or CHST6 | - Closed in the default model.
MAR07343 | keratan sulfate I biosynthesis, precursor 8 + UDP-galactose => H+ + keratan sulfate I biosynthesis, precursor 9 + UDP | Golgi apparatus | - | B4GALT1 or B4GALT2 or B4GALT5 or B4GALT3 | - Closed in the default model.
MAR07344 | keratan sulfate I biosynthesis, precursor 9 + UDP-N-acetylglucosamine => H+ + keratan sulfate I biosynthesis, precursor 10 + UDP | Golgi apparatus | - | B3GNT7 or B3GNT2 or B4GAT1 or QTGAL or B3GNT4 or B3GNT8 or B3GNT3 | - Closed in the default model.
MAR07345 | keratan sulfate I biosynthesis, precursor 10 + PAPS => H+ + keratan sulfate I biosynthesis, precursor 11 + PAP | Golgi apparatus | 2.8.2.- | CHST5 or CHST4 or CHST2 or CHST6 | - Closed in the default model.
MAR07346 | keratan sulfate I biosynthesis, precursor 11 + UDP-galactose => H+ + keratan sulfate I biosynthesis, precursor 12 + UDP | Golgi apparatus | - | B4GALT1 or B4GALT2 or B4GALT5 or B4GALT3 | - Closed in the default model.
MAR07347 | keratan sulfate I biosynthesis, precursor 12 + UDP-N-acetylglucosamine => H+ + keratan sulfate I biosynthesis, precursor 13 + UDP | Golgi apparatus | - | B3GNT7 or B3GNT2 or B4GAT1 or QTGAL or B3GNT4 or B3GNT8 or B3GNT3 | - Closed in the default model.
MAR07348 | keratan sulfate I biosynthesis, precursor 13 + PAPS => H+ + keratan sulfate I biosynthesis, precursor 14 + PAP | Golgi apparatus | 2.8.2.- | CHST5 or CHST4 or CHST2 or CHST6 | - Closed in the default model.
MAR07349 | keratan sulfate I biosynthesis, precursor 14 + UDP-galactose => H+ + keratan sulfate I biosynthesis, precursor 15 + UDP | Golgi apparatus | - | B4GALT1 or B4GALT2 or B4GALT5 or B4GALT3 | - Closed in the default model.
MAR07350 | keratan sulfate I biosynthesis, precursor 15 + UDP-N-acetylglucosamine => H+ + keratan sulfate I biosynthesis, precursor 16 + UDP | Golgi apparatus | - | B3GNT7 or B3GNT2 or B4GAT1 or QTGAL or B3GNT4 or B3GNT8 or B3GNT3 | - Closed in the default model.
MAR07351 | keratan sulfate I biosynthesis, precursor 16 + PAPS => H+ + keratan sulfate I biosynthesis, precursor 17 + PAP | Golgi apparatus | 2.8.2.- | CHST5 or CHST4 or CHST2 or CHST6 | - Closed in the default model.
MAR07352 | keratan sulfate I biosynthesis, precursor 17 + UDP-galactose => H+ + keratan sulfate I biosynthesis, precursor 18 + UDP | Golgi apparatus | - | B4GALT1 or B4GALT2 or B4GALT5 or B4GALT3 | - Closed in the default model.
MAR07353 | keratan sulfate I biosynthesis, precursor 18 + UDP-N-acetylglucosamine => H+ + keratan sulfate I biosynthesis, precursor 19 + UDP | Golgi apparatus | - | B3GNT7 or B3GNT2 or B4GAT1 or QTGAL or B3GNT4 or B3GNT8 or B3GNT3 | - Closed in the default model.
MAR07354 | keratan sulfate I biosynthesis, precursor 19 + PAPS => H+ + keratan sulfate I biosynthesis, precursor 20 + PAP | Golgi apparatus | 2.8.2.- | CHST5 or CHST4 or CHST2 or CHST6 | - Closed in the default model.
MAR07355 | keratan sulfate I biosynthesis, precursor 20 + UDP-galactose => H+ + keratan sulfate I biosynthesis, precursor 21 + UDP | Golgi apparatus | - | B4GALT1 or B4GALT2 or B4GALT5 or B4GALT3 | - Closed in the default model.
MAR07356 | keratan sulfate I biosynthesis, precursor 21 + UDP-N-acetylglucosamine => H+ + keratan sulfate I biosynthesis, precursor 22 + UDP | Golgi apparatus | - | B3GNT7 or B3GNT2 or B4GAT1 or QTGAL or B3GNT4 or B3GNT8 or B3GNT3 | - Closed in the default model.
MAR07357 | keratan sulfate I biosynthesis, precursor 22 + PAPS => H+ + keratan sulfate I biosynthesis, precursor 23 + PAP | Golgi apparatus | 2.8.2.- | CHST5 or CHST4 or CHST2 or CHST6 | - Closed in the default model.
MAR07358 | keratan sulfate I biosynthesis, precursor 23 + UDP-galactose => H+ + keratan sulfate I biosynthesis, precursor 24 + UDP | Golgi apparatus | - | B4GALT1 or B4GALT2 or B4GALT5 or B4GALT3 | - Closed in the default model.
MAR07359 | keratan sulfate I biosynthesis, precursor 24 + UDP-N-acetylglucosamine => H+ + keratan sulfate I biosynthesis, precursor 25 + UDP | Golgi apparatus | - | B3GNT7 or B3GNT2 or B4GAT1 or QTGAL or B3GNT4 or B3GNT8 or B3GNT3 | - Closed in the default model.
MAR07360 | keratan sulfate I biosynthesis, precursor 25 + PAPS => H+ + keratan sulfate I biosynthesis, precursor 26 + PAP | Golgi apparatus | 2.8.2.- | CHST5 or CHST4 or CHST2 or CHST6 | - Closed in the default model.
MAR07361 | keratan sulfate I biosynthesis, precursor 26 + UDP-galactose => H+ + keratan sulfate I biosynthesis, precursor 27 + UDP | Golgi apparatus | - | B4GALT1 or B4GALT2 or B4GALT5 or B4GALT3 | - Closed in the default model.
MAR07362 | keratan sulfate I biosynthesis, precursor 27 + UDP-N-acetylglucosamine => H+ + keratan sulfate I biosynthesis, precursor 28 + UDP | Golgi apparatus | - | B3GNT7 or B3GNT2 or B4GAT1 or QTGAL or B3GNT4 or B3GNT8 or B3GNT3 | - Closed in the default model.
MAR07363 | keratan sulfate I biosynthesis, precursor 28 + PAPS => H+ + keratan sulfate I biosynthesis, precursor 29 + PAP | Golgi apparatus | 2.8.2.- | CHST5 or CHST4 or CHST2 or CHST6 | - Closed in the default model.
MAR07364 | keratan sulfate I biosynthesis, precursor 29 + UDP-galactose => H+ + keratan sulfate I biosynthesis, precursor 30 + UDP | Golgi apparatus | - | B4GALT1 or B4GALT2 or B4GALT5 or B4GALT3 | - Closed in the default model.
MAR07365 | keratan sulfate I biosynthesis, precursor 30 + UDP-N-acetylglucosamine => H+ + keratan sulfate I biosynthesis, precursor 31 + UDP | Golgi apparatus | - | B3GNT7 or B3GNT2 or B4GAT1 or QTGAL or B3GNT4 or B3GNT8 or B3GNT3 | - Closed in the default model.
MAR07366 | keratan sulfate I biosynthesis, precursor 31 + PAPS => H+ + keratan sulfate I biosynthesis, precursor 32 + PAP | Golgi apparatus | 2.8.2.- | CHST5 or CHST4 or CHST2 or CHST6 | - Closed in the default model.
MAR07367 | keratan sulfate I biosynthesis, precursor 32 + UDP-galactose => H+ + keratan sulfate I biosynthesis, precursor 33 + UDP | Golgi apparatus | - | B4GALT1 or B4GALT2 or B4GALT5 or B4GALT3 | - Closed in the default model.
MAR07368 | keratan sulfate I biosynthesis, precursor 33 + UDP-N-acetylglucosamine => H+ + keratan sulfate I biosynthesis, precursor 34 + UDP | Golgi apparatus | - | B3GNT7 or B3GNT2 or B4GAT1 or QTGAL or B3GNT4 or B3GNT8 or B3GNT3 | - Closed in the default model.
MAR07369 | keratan sulfate I biosynthesis, precursor 34 + PAPS => H+ + keratan sulfate I biosynthesis, precursor 35 + PAP | Golgi apparatus | 2.8.2.- | CHST5 or CHST4 or CHST2 or CHST6 | - Closed in the default model.
MAR07370 | keratan sulfate I biosynthesis, precursor 35 + UDP-galactose => H+ + keratan sulfate I biosynthesis, precursor 36 + UDP | Golgi apparatus | - | B4GALT1 or B4GALT2 or B4GALT5 or B4GALT3 | - Closed in the default model.
MAR07371 | keratan sulfate I biosynthesis, precursor 36 + PAPS => H+ + keratan sulfate I + PAP | Golgi apparatus | 2.8.2.17, 2.8.2.21 | CHST3 or CHST7 or CHST1 | - Closed in the default model.
MAR07442 | CMP-N-acetylneuraminate + core 2 => CMP + H+ + keratan sulfate II biosynthesis, precursor 1 | Golgi apparatus | 2.4.99.4 | ST3GAL1 or ST3GAL4 or ST3GAL2 | - Closed in the default model.
MAR07443 | keratan sulfate II biosynthesis, precursor 1 + UDP-galactose => H+ + keratan sulfate II biosynthesis, precursor 2 + UDP | Golgi apparatus | - | B4GALT1 or B4GALT2 or B4GALT5 or B4GALT3 | - Closed in the default model.
MAR07444 | keratan sulfate II biosynthesis, precursor 2 + UDP-N-acetylglucosamine => H+ + keratan sulfate II biosynthesis, precursor 3 + UDP | Golgi apparatus | - | B3GNT7 or B3GNT2 or B4GAT1 or QTGAL or B3GNT4 or B3GNT8 or B3GNT3 | - Closed in the default model.
MAR07445 | keratan sulfate II biosynthesis, precursor 3 + UDP-galactose => H+ + keratan sulfate II biosynthesis, precursor 4 + UDP | Golgi apparatus | - | B4GALT1 or B4GALT2 or B4GALT5 or B4GALT3 | - Closed in the default model.
MAR07446 | keratan sulfate II biosynthesis, precursor 4 + UDP-N-acetylglucosamine => H+ + keratan sulfate II biosynthesis, precursor 5 + UDP | Golgi apparatus | - | B3GNT7 or B3GNT2 or B4GAT1 or QTGAL or B3GNT4 or B3GNT8 or B3GNT3 | - Closed in the default model.
MAR07447 | keratan sulfate II biosynthesis, precursor 5 + PAPS => H+ + keratan sulfate II biosynthesis, precursor 6 + PAP | Golgi apparatus | 2.8.2.- | CHST5 or CHST4 or CHST2 or CHST6 | - Closed in the default model.
MAR07448 | keratan sulfate II biosynthesis, precursor 6 + UDP-galactose => H+ + keratan sulfate II biosynthesis, precursor 7 + UDP | Golgi apparatus | - | B4GALT1 or B4GALT2 or B4GALT5 or B4GALT3 | - Closed in the default model.
MAR07449 | keratan sulfate II biosynthesis, precursor 7 + UDP-N-acetylglucosamine => H+ + keratan sulfate II biosynthesis, precursor 8 + UDP | Golgi apparatus | - | B3GNT7 or B3GNT2 or B4GAT1 or QTGAL or B3GNT4 or B3GNT8 or B3GNT3 | - Closed in the default model.
MAR07450 | keratan sulfate II biosynthesis, precursor 8 + PAPS => H+ + keratan sulfate II biosynthesis, precursor 9 + PAP | Golgi apparatus | 2.8.2.- | CHST5 or CHST4 or CHST2 or CHST6 | - Closed in the default model.
MAR07451 | keratan sulfate II biosynthesis, precursor 9 + UDP-galactose => H+ + keratan sulfate II biosynthesis, precursor 10 + UDP | Golgi apparatus | - | B4GALT1 or B4GALT2 or B4GALT5 or B4GALT3 | - Closed in the default model.
MAR07452 | keratan sulfate II biosynthesis, precursor 10 + PAPS => H+ + keratan sulfate II (core 2-linked) + PAP | Golgi apparatus | 2.8.2.17, 2.8.2.21 | CHST3 or CHST7 or CHST1 | - Closed in the default model.
MAR07471 | core 4 + 2 UDP-galactose => 2 H+ + keratan sulfate II (core 4-linked), biosynthesis, precursor 1 + 2 UDP | Golgi apparatus | - | B4GALT1 or B4GALT2 or B4GALT5 or B4GALT3 | - Closed in the default model.
MAR07472 | CMP-N-acetylneuraminate + keratan sulfate II (core 4-linked), biosynthesis, precursor 1 => CMP + H+ + keratan sulfate II (core 4-linked), biosynthesis, precursor 2 | Golgi apparatus | 2.4.99.4 | ST3GAL1 or ST3GAL4 or ST3GAL2 | - Closed in the default model.
MAR07473 | keratan sulfate II (core 4-linked), biosynthesis, precursor 2 + UDP-N-acetylglucosamine => H+ + keratan sulfate II (core 4-linked), biosynthesis, precursor 3 + UDP | Golgi apparatus | - | B3GNT7 or B3GNT2 or B4GAT1 or QTGAL or B3GNT4 or B3GNT8 or B3GNT3 | - Closed in the default model.
MAR07474 | keratan sulfate II (core 4-linked), biosynthesis, precursor 3 + UDP-galactose => H+ + keratan sulfate II (core 4-linked), biosynthesis, precursor 4 + UDP | Golgi apparatus | - | B4GALT1 or B4GALT2 or B4GALT5 or B4GALT3 | - Closed in the default model.
MAR07475 | keratan sulfate II (core 4-linked), biosynthesis, precursor 4 + UDP-N-acetylglucosamine => H+ + keratan sulfate II (core 4-linked), biosynthesis, precursor 5 + UDP | Golgi apparatus | - | B3GNT7 or B3GNT2 or B4GAT1 or QTGAL or B3GNT4 or B3GNT8 or B3GNT3 | - Closed in the default model.
MAR07476 | keratan sulfate II (core 4-linked), biosynthesis, precursor 5 + PAPS => H+ + keratan sulfate II (core 4-linked), biosynthesis, precursor 6 + PAP | Golgi apparatus | 2.8.2.- | CHST5 or CHST4 or CHST2 or CHST6 | - Closed in the default model.
MAR07477 | keratan sulfate II (core 4-linked), biosynthesis, precursor 6 + UDP-galactose => H+ + keratan sulfate II (core 4-linked), biosynthesis, precursor 7 + UDP | Golgi apparatus | - | B4GALT1 or B4GALT2 or B4GALT5 or B4GALT3 | - Closed in the default model.
MAR07478 | keratan sulfate II (core 4-linked), biosynthesis, precursor 7 + UDP-N-acetylglucosamine => H+ + keratan sulfate II (core 4-linked), biosynthesis, precursor 8 + UDP | Golgi apparatus | - | B3GNT7 or B3GNT2 or B4GAT1 or QTGAL or B3GNT4 or B3GNT8 or B3GNT3 | - Closed in the default model.
MAR07479 | keratan sulfate II (core 4-linked), biosynthesis, precursor 8 + PAPS => H+ + keratan sulfate II (core 4-linked), biosynthesis, precursor 9 + PAP | Golgi apparatus | 2.8.2.- | CHST5 or CHST4 or CHST2 or CHST6 | - Closed in the default model.
MAR07480 | keratan sulfate II (core 4-linked), biosynthesis, precursor 9 + UDP-galactose => H+ + keratan sulfate II (core 4-linked), biosynthesis, precursor 10 + UDP | Golgi apparatus | - | B4GALT1 or B4GALT2 or B4GALT5 or B4GALT3 | - Closed in the default model.
MAR07481 | keratan sulfate II (core 4-linked), biosynthesis, precursor 10 + PAPS => H+ + keratan sulfate II (core 4-linked) + PAP | Golgi apparatus | 2.8.2.17, 2.8.2.21 | CHST3 or CHST7 or CHST1 | - Closed in the default model.

Genes: ST3GAL4, ST3GAL3, B3GNT7, B3GNT2, B4GAT1, QTGAL, B3GNT4, B3GNT8, B3GNT3, B4GALT1, B4GALT2, B4GALT5, B4GALT3, CHST5, CHST4, CHST2, CHST6, CHST3, CHST7, CHST1, ST3GAL1, ST3GAL2

Subsystem: Keratan sulfate biosynthesis